One subsystem of lane122s000601_bin.9.p (franciscozorrilla/soil_auxo), a genome-scale metabolic model of an organism or community that the file does not name: 19 reactions and 18 genes.
The model file names no subsystems; reactions are grouped by the subsystem or pathway that their identifiers have in BiGG, VMH, KEGG or MetaCyc, so a group may be only a fragment of its pathway.

1. Acetylglutamate kinase, EC 2.7.2.8
   N-Acetyl-L-glutamate + ATP -> N-Acetyl-L-glutamyl 5-phosphate + ADP  (cytosol)
   Genes: NODE_61_length_4046_cov_2_063240_1

2. N-acetyl-g-glutamyl-phosphate reductase, EC 1.2.1.38
   N-Acetyl-L-glutamate 5-semialdehyde + NADP+ + Phosphate <-> N-Acetyl-L-glutamyl 5-phosphate + H+ + NADPH  (cytosol)
   Genes: NODE_61_length_4046_cov_2_063240_2

3. Acetylornithine transaminase, EC 2.6.1.11
   N2-Acetyl-L-ornithine + 2-Oxoglutarate <-> N-Acetyl-L-glutamate 5-semialdehyde + L-Glutamate  (cytosol)
   Genes: NODE_22_length_6097_cov_2_219934_8

4. Aminopeptidase (pro-gly)
   H2O + L-Prolinylglycine -> Glycine + L-Proline  (cytosol)
   Genes: NODE_27_length_5954_cov_2_176961_1

5. Proline oxidase  L proline  NAD, EC 1.5.1.2, 1.5.99.8
   NAD+ + L-Proline -> 1-Pyrroline-5-carboxylate + 2 H+ + NADH  (cytosol)
   Genes: NODE_390_length_1526_cov_1_182195_1

6. Pyrroline-5-carboxylate reductase, EC 1.5.1.2
   1-Pyrroline-5-carboxylate + 2 H+ + NADPH -> NADP+ + L-Proline  (cytosol)

7. Carbamoyl-phosphate synthase (glutamine-hydrolysing), EC 6.3.5.5
   2 ATP + L-Glutamine + H2O + Bicarbonate -> 2 ADP + Carbamoyl phosphate + L-Glutamate + 2 H+ + Phosphate  (cytosol)
   Genes: NODE_137_length_2983_cov_1_903648_1 or NODE_137_length_2983_cov_1_903648_2 or NODE_85_length_3587_cov_1_498006_5 or (NODE_137_length_2983_cov_1_903648_1 and NODE_137_length_2983_cov_1_903648_3) or (NODE_137_length_2983_cov_1_903648_2 and NODE_137_length_2983_cov_1_903648_3)

8. Ornithine carbamoyltransferase, EC 2.1.3.3
   Carbamoyl phosphate + Ornithine <-> L-Citrulline + H+ + Phosphate  (cytosol)
   Genes: NODE_14_length_6944_cov_4_061162_2

9. Argininosuccinate synthase, EC 6.3.4.5
   L-Aspartate + ATP + L-Citrulline -> AMP + N(omega)-(L-Arginino)succinate + H+ + Diphosphate  (cytosol)
   Genes: NODE_61_length_4046_cov_2_063240_5

10. Argininosuccinate lyase, EC 4.3.2.1
   N(omega)-(L-Arginino)succinate <-> L-Arginine + Fumarate  (cytosol)
   Genes: NODE_142_length_2923_cov_1_440970_3

11. Arginine decarboxylase, EC 4.1.1.19
   L-Arginine + H+ -> Agmatine + CO2  (cytosol)

12. Agmatinase, EC 3.5.3.11
   Agmatine + H2O -> Putrescine + Urea  (cytosol)
   Genes: NODE_138_length_2971_cov_1_196268_2 or NODE_49_length_4524_cov_2_257477_2

13. L hydroxyproline reductase  NADP, EC 1.5.1.12, 1.5.1.2
   L 1 Pyrroline 3 hydroxy 5 carboxylate + 2 H+ + NADPH <-> Trans 4 Hydroxy L proline + NADP+  (cytosol)

14. 5-methylthioribose kinase, EC 2.7.1.100
   5-Methylthio-D-ribose + ATP -> 5-Methylthio-5-deoxy-D-ribose 1-phosphate + ADP + H+  (cytosol)

15. 5-methylthioribose-1-phosphate isomerase, EC 5.3.1.23
   5-Methylthio-5-deoxy-D-ribose 1-phosphate <-> 5-Methylthio-5-deoxy-D-ribulose 1-phosphate  (cytosol)
   Genes: NODE_69_length_3864_cov_1_545815_2

16. PY5CDHE
   L 1 Pyrroline 3 hydroxy 5 carboxylate + 2 H2O + NADP+ -> L erythro 4 Hydroxyglutamate + H+ + NADPH  (cytosol)

17. L erythro 4 Hydroxyglutamate2 oxoglutarate aminotransferase, EC 2.6.1.23
   2-Oxoglutarate + L erythro 4 Hydroxyglutamate -> 4 Hydroxy 2 oxoglutarate + L-Glutamate  (cytosol)
   Genes: NODE_117_length_3179_cov_2_406834_1

18. Succinate-semialdehyde dehydrogenase (NAD), EC 1.2.1.16, 1.2.1.24
   H2O + NAD+ + Succinic semialdehyde -> 2 H+ + NADH + Succinate  (cytosol)
   Genes: NODE_402_length_1438_cov_1_488611_2 or NODE_414_length_1232_cov_2_194805_1

19. Succinate-semialdehyde dehydrogenase (NADP), EC 1.2.1.16, 1.2.1.79
   H2O + NADP+ + Succinic semialdehyde -> 2 H+ + NADPH + Succinate  (cytosol)
   Genes: NODE_402_length_1438_cov_1_488611_2 or NODE_414_length_1232_cov_2_194805_1

Subsystem: Arginine and proline metabolism